iEbie (maureencarey/paradigm): Glycerolipid metabolism
Organism: an organism or community that the file does not name
7 reactions.
The model file names no subsystems; reactions are grouped by the subsystem or pathway that their identifiers have in BiGG, VMH, KEGG or MetaCyc, so a group may be only a fragment of its pathway.

1. Long-chain acyl-CoA synthetase (18:1(11Z)) (FACOAL18111Z)
   ATP + CoA + Octadecenoate (n-C18:1) => AMP + (11Z)-octadecenoyl-coa + Diphosphate  (cytoplasm)

2. Glycerol-3-phosphate: acyl-coa acyltransferase (18:1(11Z)) (G3PAT181_1)
   Glycerol 3-phosphate + (11Z)-octadecenoyl-coa => 1-octadec-11-enoyl-sn-glycerol 3-phosphate + CoA  (cytoplasm)

3. Glycerol-3-phosphate: acyl-coa acyltransferase (16:0) (G3PAT160_1), EC 2.3.1.15
   Glycerol 3-phosphate + Palmitoyl-CoA (n-C16:0CoA) => 1-hexadecanoyl-sn-glycerol 3-phosphate + CoA  (cytoplasm)

4. Long-chain acyl-CoA synthetase (18:1(9Z)) (FACOAL181_1)
   ATP + CoA + Octadecenoate (18:1(9Z)) => AMP + (9Z)-octadecenoyl-coa + Diphosphate  (cytoplasm)

5. Glycerol-3-phosphate: acyl-coa acyltransferase (18:1(9Z)) (G3PAT1819Z)
   Glycerol 3-phosphate + (9Z)-octadecenoyl-coa => 1-octadec-9-enoyl-sn-glycerol 3-phosphate + CoA  (cytoplasm)

6. Long-chain acyl-CoA synthetase (18:0) (FACOAL180_1)
   ATP + CoA + Octadecanoate (n-C18:0) => AMP + Octadecanoyl-coa + Diphosphate  (cytoplasm)

7. Glycerol-3-phosphate: acyl-coa acyltransferase (18:0) (G3PAT180_1)
   Glycerol 3-phosphate + Octadecanoyl-coa => 1-octadecanoyl-sn-glycerol 3-phosphate + CoA  (cytoplasm)